Cholesterol metabolism in Arcanobacterium haemolyticum DSM 20595
Subsystem of AGORA 1.03 Arcanobacterium haemolyticum DSM 20595, a genome-scale metabolic model of Arcanobacterium haemolyticum DSM 20595. It holds 4 reactions and 2 genes.

1. Dimethylallyltranstransferase (DMATT), EC 2.5.1.1
   Dimethylallyl diphosphate + Isopentenyl diphosphate => Geranyl diphosphate + Diphosphate  (cytosol)
   Genes: g.2746.peg.694 and g.2746.peg.694 and g.2746.peg.694 and unknown gene

2. Geranyltranstransferase (GRTT), EC 2.5.1.10
   Geranyl diphosphate + Isopentenyl diphosphate => Farnesyl diphosphate + Diphosphate  (cytosol)
   Genes: (unknown gene and g.2746.peg.694 and g.2746.peg.694 and g.2746.peg.694) or g.2746.peg.694

3. Farnesyltranstransferase (FRTT), EC 2.5.1.29
   Farnesyl diphosphate + Isopentenyl diphosphate => 2-trans,6-trans,10-trans-geranylgeranyl diphosphate(3-) + Diphosphate  (cytosol)
   Genes: g.2746.peg.694

4. Farnesyltranstransferase (Trans, Trans, Cis-Geranylgeranyl Diphosphate-Generating) (FT), EC 2.5.1.-
   Farnesyl diphosphate + Isopentenyl diphosphate => Diphosphate + trans,trans,cis-Geranylgeranyl diphosphate  (cytosol)
   Genes: g.2746.peg.1378